Riboflavin metabolism in Mycobacterium leprae (strain Br4923)
Subsystem of Path2Models BMID000000141453, a genome-scale metabolic model of Mycobacterium leprae (strain Br4923). It holds 10 reactions and 10 genes.
The model assigns no subsystems; reactions are grouped by the KEGG pathway of their KEGG reaction, so a group may be only a fragment of its pathway. Arrows are two-way because the pipeline did not curate directions.

1. ATP:FMN adenylyltransferase, EC 2.7.7.2
   H(+) + ATP + flavin mononucleotide ⇌ diphosphate(3-) + FAD  (intracellular)
   Genes: MLBr_00852 or MetaCyc_GJP6_869_MONOMER

2. GTP 7,8-8,9-dihydrolase (diphosphate-forming), EC 3.5.4.25
   3 H2O + GTP ⇌ 2 H(+) + diphosphate(3-) + formate + 2,5-diamino-4-hydroxy-6-(5-phosphonatoribosylamino)pyrimidine(3-)  (intracellular)
   Genes: MLBr_00559 or MetaCyc_GJP6_571_MONOMER

3. 2,5-Diamino-6-hydroxy-4-(5-phosphoribosylamino)-pyrimidine 2-aminohydrolase, EC 3.5.4.26
   H(+) + H2O + 2,5-diamino-4-hydroxy-6-(5-phosphonatoribosylamino)pyrimidine(3-) ⇌ NH4(+) + 5-amino-6-(5-phospho-D-ribosylamino)uracil  (intracellular)
   Genes: MLBr_00555 or MetaCyc_GJP6_567_MONOMER

4. 5-amino-6-(5-phosphoribitylamino)uracil:NADP+ 1'-oxidoreductase, EC 1.1.1.193
   H(+) + 5-amino-6-(5-phospho-D-ribosylamino)uracil + NADPH ⇌ 5-amino-6-(5-phospho-D-ribitylamino)uracil + NADP(+)  (intracellular)
   Genes: MLBr_00555 or MetaCyc_GJP6_567_MONOMER

5. R07280, EC 3.1.3.-
   5-amino-6-(D-ribitylamino)uracil + phosphate ⇌ 5-amino-6-(5-phospho-D-ribitylamino)uracil + H2O  (intracellular)

6. D-ribulose 5-phosphate formate-lyase (L-3,4-dihydroxybutan-2-one 4-phosphate-forming), EC 4.1.99.12
   H(+) + 1-deoxy-L-glycero-tetrulose 4-phosphate + formate ⇌ D-ribulose 5-phosphate(2-)  (intracellular)
   Genes: MLBr_00559 or MetaCyc_GJP6_571_MONOMER

7. ATP:riboflavin 5'-phosphotransferase, EC 2.7.1.26
   H(+) + flavin mononucleotide + ADP ⇌ riboflavin + ATP  (intracellular)
   Genes: MLBr_00852 or MetaCyc_GJP6_869_MONOMER

8. 6,7-Dimethyl-8-(1-D-ribityl)lumazine:6,7-dimethyl-8-(1-D-ribityl)lumazine 2,3-butanediyltransferase, EC 2.5.1.9
   H(+) + riboflavin + 5-amino-6-(D-ribitylamino)uracil ⇌ H(+) + 2 6,7-dimethyl-8-(1-D-ribityl)lumazine  (intracellular)
   Genes: MLBr_00558 or MetaCyc_GJP6_570_MONOMER or MetaCyc_GJP6_572_MONOMER

9. 5-amino-6-(D-ribitylamino)uracil butanedionetransferase, EC 2.5.1.78, 2.5.1.9
   H(+) + 6,7-dimethyl-8-(1-D-ribityl)lumazine + 2 H2O + phosphate ⇌ H(+) + 1-deoxy-L-glycero-tetrulose 4-phosphate + 5-amino-6-(D-ribitylamino)uracil  (intracellular)
   Genes: MLBr_00560 or MetaCyc_GJP6_572_MONOMER

10. CTP:riboflavin 5'-phosphotransferase, EC 2.7.1.161
   H(+) + CDP + flavin mononucleotide ⇌ riboflavin + CTP(3-)  (intracellular)
   Genes: MLBr_00852